One subsystem of Path2Models BMID000000140549, a genome-scale metabolic model of Shewanella frigidimarina (strain NCIMB 400): 22 reactions and 37 genes.
The model assigns no subsystems; reactions are grouped by the KEGG pathway of their KEGG reaction, so a group may be only a fragment of its pathway. Arrows are two-way because the pipeline did not curate directions.

1. D-fructose-1,6-bisphosphate D-glyceraldehyde-3-phosphate-lyase (glycerone-phosphate-forming), EC 4.1.2.13
   D-fructofuranose 1,6-bisphosphate(4-) ⇌ D-glyceraldehyde 3-phosphate + glycerone phosphate  (intracellular)
   Genes: fba [Sfri_0650] or MetaCyc_GIXS_674_MONOMER

2. 2-dehydro-3-deoxy-D-gluconate-6-phosphate D-glyceraldehyde-3-phosphate-lyase, EC 4.1.2.-, 4.1.2.14
   pyruvate + D-glyceraldehyde 3-phosphate ⇌ 2-dehydro-3-deoxy-6-phosphonato-D-gluconate(3-)  (intracellular)
   Genes: SFRI_RS09745 [Sfri_1895] or MetaCyc_GIXS_1964_MONOMER

3. ATP:2-dehydro-3-deoxy-D-gluconate 6-phosphotransferase, EC 2.7.1.45
   H(+) + 2-dehydro-3-deoxy-6-phosphonato-D-gluconate(3-) + ADP ⇌ ATP + 2-dehydro-3-deoxy-D-gluconate  (intracellular)
   Genes: SFRI_RS16040 [Sfri_3107] or MetaCyc_GIXS_3221_MONOMER

4. 6-Phospho-D-gluconate hydro-lyase(2-dehydro-3-deoxy-6-phospho-D-gluconate-forming), EC 4.2.1.12
   H2O + 2-dehydro-3-deoxy-6-phosphonato-D-gluconate(3-) ⇌ 6-phosphonatooxy-D-gluconate  (intracellular)
   Genes: edd [Sfri_1894] or MetaCyc_GIXS_1963_MONOMER

5. 6-phospho-D-gluconate:NADP+ 2-oxidoreductase (decarboxylating), EC 1.1.1.-, 1.1.1.44
   CO(2) + D-ribulose 5-phosphate(2-) + NADPH ⇌ 6-phosphonatooxy-D-gluconate + NADP(+)  (intracellular)
   Genes: gndA [Sfri_2724] or MetaCyc_GIXS_2835_MONOMER or MetaCyc_GIXS_2154_MONOMER

6. 6-Phospho-D-glucono-1,5-lactone lactonohydrolase, EC 3.1.1.31
   H2O + 6-O-phosphono-D-glucono-1,5-lactone ⇌ H(+) + 6-phosphonatooxy-D-gluconate  (intracellular)
   Genes: pgl [Sfri_1893] or MetaCyc_GIXS_1962_MONOMER

7. D-glucose-6-phosphate:NADP+ 1-oxidoreductase, EC 1.1.1.49
   H(+) + 6-O-phosphono-D-glucono-1,5-lactone + NADPH ⇌ NADP(+) + beta-D-glucose 6-phosphate(2-)  (intracellular)
   Genes: zwf [Sfri_1892] or MetaCyc_GIXS_1961_MONOMER

8. alpha-D-Glucose 6-phosphate ketol-isomerase, EC 5.1.3.15, 5.3.1.9
   alpha-D-glucose 6-phosphate(2-) ⇌ beta-D-glucose 6-phosphate(2-)  (intracellular)
   Genes: pgi [Sfri_2901] or SFRI_RS11880 [Sfri_2307]

9. 2-deoxy-D-ribose-5-phosphate acetaldehyde-lyase (D-glyceraldehyde-3-phosphate-forming), EC 4.1.2.4
   D-glyceraldehyde 3-phosphate + acetaldehyde ⇌ 2-deoxy-D-ribofuranose 5-phosphate(2-)  (intracellular)
   Genes: deoC [Sfri_1002] or MetaCyc_GIXS_1045_MONOMER

10. 2-deoxy-D-ribose 1-phosphate 1,5-phosphomutase, EC 5.4.2.7
   2-deoxy-alpha-D-ribose 1-phosphate(2-) ⇌ 2-deoxy-D-ribofuranose 5-phosphate(2-)  (intracellular)
   Genes: SFRI_RS05170 [Sfri_1004] or MetaCyc_GIXS_1047_MONOMER

11. Sedoheptulose-7-phosphate:D-glyceraldehyde-3-phosphate glycolaldehyde transferase, EC 2.2.1.1
   sedoheptulose 7-phosphate(2-) + D-glyceraldehyde 3-phosphate ⇌ D-xylulose 5-phosphate(2-) + D-ribose 5-phosphate  (intracellular)
   Genes: tkt [Sfri_0647] or MetaCyc_GIXS_671_MONOMER

12. ATP:D-ribose-5-phosphate diphosphotransferase, EC 2.7.6.1
   H(+) + AMP + 5-phosphoribosyl diphosphate ⇌ ATP + D-ribose 5-phosphate  (intracellular)
   Genes: SFRI_RS03740 [Sfri_0719] or MetaCyc_GIXS_759_MONOMER

13. D-Ribose 1,5-phosphomutase, EC 5.4.2.2, 5.4.2.7
   alpha-D-ribose 1-phosphate(2-) ⇌ D-ribose 5-phosphate  (intracellular)
   Genes: SFRI_RS05170 [Sfri_1004] or pgm [Sfri_1915] or MetaCyc_GIXS_1047_MONOMER

14. D-ribose-5-phosphate aldose-ketose-isomerase, EC 5.3.1.20, 5.3.1.6
   D-ribulose 5-phosphate(2-) ⇌ D-ribose 5-phosphate  (intracellular)
   Genes: rpiA [Sfri_0848] or MetaCyc_GIXS_888_MONOMER

15. D-Ribulose-5-phosphate 3-epimerase, EC 5.1.3.1
   D-xylulose 5-phosphate(2-) ⇌ D-ribulose 5-phosphate(2-)  (intracellular)
   Genes: rpe [Sfri_0381] or MetaCyc_GIXS_397_MONOMER

16. D-Fructose 6-phosphate:D-glyceraldehyde-3-phosphate glycolaldehyde transferase, EC 2.2.1.1
   D-xylulose 5-phosphate(2-) + D-erythrose 4-phosphate(2-) ⇌ D-glyceraldehyde 3-phosphate + beta-D-fructofuranose 6-phosphate(2-)  (intracellular)
   Genes: tkt [Sfri_0647] or MetaCyc_GIXS_671_MONOMER

17. sedoheptulose-7-phosphate:D-glyceraldehyde-3-phosphate glyceronetransferase, EC 2.2.1.2
   D-erythrose 4-phosphate(2-) + beta-D-fructofuranose 6-phosphate(2-) ⇌ sedoheptulose 7-phosphate(2-) + D-glyceraldehyde 3-phosphate  (intracellular)
   Genes: tal [Sfri_2900] or MetaCyc_GIXS_3013_MONOMER

18. D-Xylulose 5-phosphate D-glyceraldehyde-3-phosphate-lyase (adding phosphate; acetyl-phosphate-forming), EC 4.1.2.22, 4.1.2.9
   H2O + acetyl phosphate(2-) + D-glyceraldehyde 3-phosphate ⇌ D-xylulose 5-phosphate(2-) + phosphate  (intracellular)
   Genes: SFRI_RS14985 [Sfri_2898] or MetaCyc_GIXS_3011_MONOMER

19. D-Fructose-1,6-bisphosphate 1-phosphohydrolase, EC 3.1.3.11
   H2O + D-fructofuranose 1,6-bisphosphate(4-) ⇌ beta-D-fructofuranose 6-phosphate(2-) + phosphate  (intracellular)
   Genes: SFRI_RS02735 [Sfri_0531] or MetaCyc_GIXS_554_MONOMER

20. alpha-D-Glucose 6-phosphate ketol-isomerase, EC 5.3.1.9
   beta-D-fructofuranose 6-phosphate(2-) ⇌ alpha-D-glucose 6-phosphate(2-)  (intracellular)
   Genes: pgi [Sfri_2901] or MetaCyc_GIXS_3014_MONOMER

21. ATP:D-fructose-6-phosphate 1-phosphotransferase, EC 2.7.1.11
   H(+) + D-fructofuranose 1,6-bisphosphate(4-) + ADP ⇌ ATP + beta-D-fructofuranose 6-phosphate(2-)  (intracellular)
   Genes: SFRI_RS02735 [Sfri_0531]

22. ADP:D-fructose-6-phosphate 1-phosphotransferase, EC 2.7.1.146
   H(+) + AMP + D-fructofuranose 1,6-bisphosphate(4-) ⇌ ADP + beta-D-fructofuranose 6-phosphate(2-)  (intracellular)
   Genes: SFRI_RS02735 [Sfri_0531]

Subsystem: Pentose phosphate pathway